Alanine, aspartate and glutamate metabolism in Ligilactobacillus salivarius
Subsystem of Lactobacillus salivarius strain KLW008 (Tjmoutinho/Lactobacillus), a genome-scale metabolic model of Ligilactobacillus salivarius. It holds 11 reactions and 15 genes.
The model file names no subsystems; reactions are grouped by the subsystem or pathway that their identifiers have in BiGG, VMH, KEGG or MetaCyc, so a group may be only a fragment of its pathway.

- H2O + NADP + 4-Oxobutanoate => NADPH + Succinate + 2 H+ in the cytosol. Succinate-semialdehyde:NADP+ oxidoreductase (EC 1.2.1.16, 1.2.1.79), encoded by 1624__SBML_DOTbSBML_DOT__peg_._39.
- H2O + N-Acetyl-L-aspartate <=> Acetate + L-Aspartate in the cytosol. N-Acetyl-L-aspartate amidohydrolase (EC 3.5.1.15), encoded by 1624__SBML_DOTbSBML_DOT__peg_._1327.
- ATP + NH3 + L-Aspartate => PPi + AMP + 2 H+ + L-Asparagine in the cytosol. L-Aspartate:ammonia ligase (AMP-forming) (EC 6.3.1.1, 6.3.5.4), encoded by 1624__SBML_DOTbSBML_DOT__peg_._1661.
- H2O + L-Asparagine => NH3 + L-Aspartate in the cytosol. L-Asparagine amidohydrolase (EC 3.5.1.1, 3.5.1.38), encoded by 1624__SBML_DOTbSBML_DOT__peg_._18 or 1624__SBML_DOTbSBML_DOT__peg_._2120.
- 2-Oxoglutarate + L-Aspartate <=> L-Glutamate + Oxaloacetate in the cytosol. L-Aspartate:2-oxoglutarate aminotransferase (EC 2.6.1.1), encoded by 1624__SBML_DOTbSBML_DOT__peg_._1301 or 1624__SBML_DOTbSBML_DOT__peg_._1608 or 1624__SBML_DOTbSBML_DOT__peg_._250.
- ATP + NH3 + L-Glutamate => ADP + Phosphate + L-Glutamine + H+ in the cytosol. L-Glutamate:ammonia ligase (ADP-forming) (EC 6.3.1.2), encoded by 1624__SBML_DOTbSBML_DOT__peg_._974.
- H2O + NADP + L-Glutamate <=> NADPH + NH3 + 2-Oxoglutarate + H+ in the cytosol. L-Glutamate:NADP+ oxidoreductase (deaminating) (EC 1.4.1.3, 1.4.1.4), encoded by 1624__SBML_DOTbSBML_DOT__peg_._40.
- ATP + L-Aspartate + Citrulline <=> PPi + AMP + 2 H+ + L-Argininosuccinate in the cytosol. L-Citrulline:L-aspartate ligase (AMP-forming) (EC 6.3.4.5), encoded by 1624__SBML_DOTbSBML_DOT__peg_._1296 or 1624__SBML_DOTbSBML_DOT__peg_._1792.
- L-Argininosuccinate <=> L-Arginine + Fumarate in the cytosol. 2-(Nomega-L-arginino)succinate arginine-lyase (fumarate-forming) (EC 4.3.2.1), encoded by 1624__SBML_DOTbSBML_DOT__peg_._1297 or 1624__SBML_DOTbSBML_DOT__peg_._1793.
- H2O + NAD + 4-Oxobutanoate => NADH + Succinate + 2 H+ in the cytosol. Succinate-semialdehyde:NAD+ oxidoreductase (EC 1.2.1.16, 1.2.1.24), encoded by 1624__SBML_DOTbSBML_DOT__peg_._39.
- H2O + 2 ATP + CO2 + NH3 <=> 2 ADP + Phosphate + 3 H+ + Carbamoylphosphate in the cytosol. Carbon-dioxide:ammonia ligase (ADP-forming,carbamate-phosphorylating) (EC 6.3.4.16, 6.3.4.16-), encoded by 1624__SBML_DOTbSBML_DOT__peg_._182.